SRR9220590.asm1 (Gibbons-Lab/2021_microbiome_course_data): Membrane Lipid Metabolism
Organism: an organism or community that the file does not name
10 reactions and 8 genes.
The model file names no subsystems; reactions are grouped by the subsystem or pathway that their identifiers have in BiGG, VMH, KEGG or MetaCyc, so a group may be only a fragment of its pathway.

reaction | equation | compartment | EC | gene rule | PMID
ACACT2r: Acetyl-CoA C-acyltransferase (butanoyl-CoA) (r) | Acetyl-CoA + Butanoyl-CoA ⇌ 3-Oxohexanoyl-CoA + CoA | cytosol | 2.3.1.16, 2.3.1.9 | - | -
ACACT3r: Acetyl-CoA C-acyltransferase (hexanoyl-CoA) (r) | Acetyl-CoA + Hexanoyl-CoA (n-C6:0CoA) ⇌ 3-Oxooctanoyl-CoA + CoA | cytosol | 2.3.1.9 | - | -
ACCOAC: Acetyl-CoA carboxylase | Acetyl-CoA + ATP + Bicarbonate → ADP + H+ + Malonyl CoA + Phosphate | cytosol | 6.4.1.2 | k141_4_58 or k141_4_60 or k141_62_53 or (k141_4_58 and k141_4_60) or (k141_4_57 and k141_4_58 and k141_4_60) or (k141_103_320 and k141_4_57 and k141_4_58 and k141_4_60) | -
MCOATA: Malonyl-CoA-ACP transacylase | Acyl carrier protein + Malonyl CoA ⇌ CoA + Malonyl-[acyl-carrier protein] | cytosol | 2.3.1.-, 2.3.1.0, 2.3.1.39, 2.3.1.85, 2.3.1.86 | k141_4_63 or k141_4_65 or k141_73_8 or (k141_4_63 and k141_4_65) or (k141_4_63 and k141_73_8) | -
ACOAD6f: Acyl-CoA dehydrogenase (tetradecanoyl-CoA) | FAD + Tetradecanoyl-CoA (n-C14:0CoA) ⇌ FADH2 + Trans-Tetradec-2-enoyl-CoA | cytosol | 1.3.3.6, 1.3.8.7, 1.3.8.8, 1.3.8.9, 1.3.99.-, 1.3.99.3 | - | -
CTECOAI6: 3-cis-2-trans-enoyl-CoA isomerase | Tetradecenoyl-CoA (n-C14:1CoA) ⇌ Trans-Tetradec-2-enoyl-CoA | cytosol | 5.3.3.8 | - | -
ACOAD7f: Acyl-CoA dehydrogenase (hexadecanoyl-CoA) | FAD + Palmitoyl-CoA (n-C16:0CoA) ⇌ FADH2 + Trans-Hexadec-2-enoyl-CoA | cytosol | 1.3.3.6, 1.3.8.7, 1.3.8.8, 1.3.8.9, 1.3.99.-, 1.3.99.3 | - | -
CTECOAI7: 3-cis-2-trans-enoyl-CoA isomerase | Hexadecenoyl-CoA (n-C16:1CoA) ⇌ Trans-Hexadec-2-enoyl-CoA | cytosol | 5.3.3.8 | - | -
VCACT: Acetyl-CoA C-acyltransferase (3-oxovaleryl-CoA) | Acetyl-CoA + Propanoyl-CoA ⇌ 3-Ocopentanoyl-CoA + CoA | cytosol | - | - | -
HVCD: 3-hydroxyacyl-CoA dehydrogenase (3-hydroxyacyl-CoA dehydrogenase (3-oxovaleryl-CoA)) | 3-Ocopentanoyl-CoA + H+ + NADH ⇌ 3-Hydroxypentoyl-CoA + NAD+ | cytosol | - | - | -

Genes: k141_4_58, k141_4_60, k141_62_53, k141_4_57, k141_103_320, k141_4_63, k141_4_65, k141_73_8